Histidine metabolism in Listeria monocytogenes serotype 4b str. 02-1103
Subsystem of 1196171.3 (emmamglass/PATHGENN), a genome-scale metabolic model of Listeria monocytogenes serotype 4b str. 02-1103. It holds 11 reactions and 15 genes.
The model file names no subsystems; reactions are grouped by the subsystem or pathway that their identifiers have in BiGG, VMH, KEGG or MetaCyc, so a group may be only a fragment of its pathway.
The model names genes by KEGG entries, such as lmf:LMOf2365_0597. These are probably homologs, not this organism's own genes.

1. Phosphoribosyladenosine Triphosphate:Pyrophosphate Phosphoribosyltransferase (rxn19213_c), EC 2.4.2.17
   ATP + PRPP => PPi + H+ + Phosphoribosyl-ATP  (cytosol)
   Genes: lmf:LMOf2365_0597 or lmf:LMOf2365_0598

2. Phosphoribosyl-Atp Pyrophosphatase (rxn19898_c), EC 3.6.1.31
   Phosphoribosyl-ATP + H2O => Phosphoribosyl-AMP + PPi + 2 H+  (cytosol)
   Genes: lmf:LMOf2365_0590

3. 1-(5-phospho-D-ribosyl)-AMP 1,6-hydrolase (rxn30697_c), EC 3.5.4.19
   H2O + Phosphoribosyl-AMP <=> phosphoribosylformiminoaicar-phosphate  (cytosol)
   Genes: lmf:LMOf2365_0591

4. 1-(5-Phosphoribosyl)-5-[(5-Phosphoribosylamino)Methylideneamino]Imidazole-4-Carboxamide Ketol-Isomerase (rxn20608_c), EC 5.3.1.16
   phosphoribosylformiminoaicar-phosphate <=> phosphoribulosylformimino-AICAR-phosphate  (cytosol)
   Genes: cbae:COR50_10460 or lmf:LMOf2365_0593

5. GLUTAMIDOTRANS-RXN (rxn19830_c), EC 2.4.2.-, 4.1.3.-, 4.3.2.10
   L-Glutamine + phosphoribulosylformimino-AICAR-phosphate => D-erythro-imidazol-glycerol-phosphate + L-Glutamate + H+ + AICAR  (cytosol)
   Genes: lmf:LMOf2365_0592 or lmf:LMOf2365_0594

6. 5-Amino-2-oxopentanoate:2-oxoglutarate aminotransferase (rxn38148_c), EC 2.6.1.9
   imidazole acetol-phosphate + L-Glutamate <=> 2-Oxoglutarate + L-histidinol-phosphate  (cytosol)
   Genes: lmf:LMOf2365_1954 or srd:SD10_01250

7. HISTIDPHOS-RXN (rxn30698_c), EC 3.1.3.15
   L-histidinol-phosphate + H2O => Phosphate + L-Histidinol  (cytosol)
   Genes: roo:G5S37_31840 or lmf:LMOf2365_0599

8. Histidinol dehydrogenase (rxn19896_c), EC 1.1.1.23
   L-Histidinol + NAD <=> NADH + H+ + L-Histidinal  (cytosol)
   Genes: lmf:LMOf2365_0596

9. Histidinal dehydrogenase (rxn19892_c), EC 1.1.1.23
   NAD + L-Histidinal + H2O <=> NADH + L-Histidine + 2 H+  (cytosol)
   Genes: lmf:LMOf2365_0596

10. D-erythro-1-(Imidazol-4-yl)glycerol 3-phosphate hydro-lyase (rxn30708_c), EC 4.2.1.19
   D-erythro-imidazol-glycerol-phosphate => H2O + imidazole acetol-phosphate  (cytosol)
   Genes: lmf:LMOf2365_0595

11. 4-imidazolone-5-propanoate amidohydrolase (rxn01642_c), EC 3.5.2.7
   4-Imidazolone-5-propanoate + H2O => N-Formimino-L-glutamate  (cytosol)
   Genes: cace:CACET_c32540